De Novo Triacylglycerol Biosynthesis TG(16:1(9Z)/22:5(4Z,7Z,10Z,13Z,16Z)/24:0) (SMP0065785, PW066795)

Organism: Mus musculus
Category: Metabolic

Description:
A triglyceride (TG, triacylglycerol, TAG, or triacylglyceride) is an ester derived from glycerol and three fatty acids. Triglycerides are the main constituents of body fat in humans and other animals, as well as vegetable fat. They are also present in the blood to enable the bidirectional transference of adipose fat and blood glucose from the liver, and are a major component of human skin oils (Wikipedia). De novo biosynthesis of triglycerides is also known as the phosphatidic acid pathway, and it is mainly associated with the liver and adipose tissue. All membrane-localized enzymes are coloured dark green in the image. First, dihydroxyacetone phosphate (or glycerone phosphate) from glycolysis is used by the cytosolic enzyme glycerol-3-phosphate dehydrogenase [NAD(+)] to synthesize sn-glycerol 3-phosphate. Second, the mitochondrial outer membrane enzyme glycerol-3-phosphate acyltransferase esterifies an acyl-group to the sn-1 position of sn-glycerol 3-phosphate to form 1-acyl-sn-glycerol 3-phosphate (lysophosphatidic acid or LPA). The next three steps are localized to the endoplasmic reticulum membrane. The enzyme 1-acyl-sn-glycerol-3-phosphate acyltransferase converts LPA into phosphatidic acid (1,2-diacyl-sn-glycerol 3-phosphate) by esterifying an acyl-group to the sn-2 position of the glycerol backbone. Next, magnesium-dependent phosphatidate phosphatase catalyzes the conversion of phosphatidic acid into diacylglycerol. Last, the enzyme diacylglycerol O-acyltransferase synthesizes triacylglycerol from diacylglycerol and a fatty acyl-CoA.

Proteins:
Diacylglycerol O-acyltransferase 1 (Dgat1, Q9Z2A7); Glycerol-3-phosphate acyltransferase 1, mitochondrial (Gpam, Q61586); Phosphatidate phosphatase LPIN1 (Lpin1, Q91ZP3); 1-acyl-sn-glycerol-3-phosphate acyltransferase beta (Agpat2, Q8K3K7); Glycerol-3-phosphate dehydrogenase [NAD(+)], cytoplasmic (Gpd1, P13707)

Metabolites:
Coenzyme A; DG(16:1(9Z)/22:5(4Z,7Z,10Z,13Z,16Z)/0:0); Dihydroxyacetone phosphate; Glycerol 3-phosphate; Hydrogen Ion; LPA(16:1(9Z)/0:0); NAD; NADH; Osbondoyl-CoA; PA(16:1(9Z)/22:5(4Z,7Z,10Z,13Z,16Z)); Palmitoleyl-CoA; Phosphate; TG(16:1(9Z)/22:5(4Z,7Z,10Z,13Z,16Z)/24:0); Tetracosanoyl-CoA; Water

Reactions:
1. NADH + Dihydroxyacetone phosphate + Hydrogen Ion => NAD + Glycerol 3-phosphate; enzyme: Glycerol-3-phosphate dehydrogenase [NAD(+)], cytoplasmic (Gpd1)
2. Palmitoleyl-CoA + Glycerol 3-phosphate => Coenzyme A + LPA(16:1(9Z)/0:0); enzyme: Glycerol-3-phosphate acyltransferase 1, mitochondrial (Gpam)
3. Transport: LPA(16:1(9Z)/0:0) [Mitochondrial Outer Membrane] => LPA(16:1(9Z)/0:0) [Endoplasmic Reticulum Membrane]
4. Osbondoyl-CoA + LPA(16:1(9Z)/0:0) => Coenzyme A + PA(16:1(9Z)/22:5(4Z,7Z,10Z,13Z,16Z)); enzyme: 1-acyl-sn-glycerol-3-phosphate acyltransferase beta (Agpat2)
5. PA(16:1(9Z)/22:5(4Z,7Z,10Z,13Z,16Z)) + Water => DG(16:1(9Z)/22:5(4Z,7Z,10Z,13Z,16Z)/0:0) + Phosphate; enzyme: Phosphatidate phosphatase LPIN1 (Lpin1)
6. Tetracosanoyl-CoA + DG(16:1(9Z)/22:5(4Z,7Z,10Z,13Z,16Z)/0:0) => Coenzyme A + TG(16:1(9Z)/22:5(4Z,7Z,10Z,13Z,16Z)/24:0); enzyme: Diacylglycerol O-acyltransferase 1 (Dgat1)

Linked pathways:
Glycolysis via Dihydroxyacetone phosphate

References:
PMID 8944226